# Teichoic acid biosynthesis - Shewanella sp. ANA-3
KEGG pathway shn00552
Organism: Shewanella sp. ANA-3 (Prokaryotes > Bacteria > other Gammaproteobacteria > Shewanella)
The steps and any description are KEGG's general ones. This genome's genes are matched to them by orthology.
Class: Metabolism > Glycan biosynthesis and metabolism

## Reactions
* di-trans,poly-cis-Undecaprenyl diphosphate => di-trans,poly-cis-Undecaprenyl phosphate. di-trans,poly-cis-Undecaprenyl diphosphate + H2O <=> di-trans,poly-cis-Undecaprenyl phosphate + Orthophosphate (R05627, EC 3.6.1.27). Catalysed by undecaprenyl-diphosphatase: Shewana3_3079; undecaprenyl-diphosphatase: Shewana3_3721.
